One subsystem of MD2 (SystemsBioinformatics/pub-data), a genome-scale metabolic model of Pseudomonas putida KT2440: 15 reactions and 24 genes.

1. L PipecolateNADP 2 oxidoreductase, EC 1.5.1.1, 1.5.1.21
   Delta1-Piperideine-2-carboxylate + H+ + Nicotinamide adenine dinucleotide phosphate - reduced -> L-pipecolic acid; piperidine-2-carboxylic acid + Nicotinamide adenine dinucleotide phosphate  (cytosol)
   Genes: PP_3591
   KEGG R02203; MetaNetX MNXR94711

2. L Pipecolateoxygen 1 6 oxidoreductase, EC 1.5.3.7
   L-pipecolic acid; piperidine-2-carboxylic acid + O2 -> Hydrogen peroxide + H+ + 2,3,4,5-Tetrahydropyridine-2-carboxylate  (cytosol)
   Genes: PP_5257
   MetaNetX MNXR101132

3. L-aminoadipate-semialdehyde dehydrogenase (NADH), EC 1.2.1.31
   L 2 Aminoadipate 6 semialdehyde + H2O + Nicotinamide adenine dinucleotide -> L 2 Aminoadipate + 2 H+ + Nicotinamide adenine dinucleotide - reduced  (cytosol)
   Genes: PP_5258
   KEGG R03102; MetaNetX MNXR95158

4. D Lysine2 oxoglutarate aminotransferase
   2-Oxoglutarate + D-Lysine <-> 6-Amino-2-oxohexanoate + D-Glutamate  (cytosol)
   Genes: PP_3590
   MetaNetX MNXR97506

5. D Lysinepyruvate aminotransferase
   D-Lysine + Pyruvate <-> 6-Amino-2-oxohexanoate + D-Alanine  (cytosol)
   Genes: PP_3590
   MetaNetX MNXR97507

6. L-lysine transport via diffusion (extracellular to periplasm)
   L-Lysine [extracellular space] <-> L-Lysine [periplasm]
   Genes: PP_1206
   MetaNetX MNXR101269

7. L-lysine transport via ABC system (periplasm), EC 3.6.3.21
   ATP [cytosol] + H2O [cytosol] + L-Lysine [periplasm] -> ADP [cytosol] + H+ [cytosol] + L-Lysine [cytosol] + Phosphate [cytosol]
   Genes: (PP_4483 and PP_4484 and PP_4485 and PP_4486) or (PP_3593 and PP_3597 and PP_3596 and PP_3594) or (PP_0282 and PP_0283 and PP_0280 and PP_0281)
   MetaNetX MNXR101265

8. Lysine oxygenase, EC 1.13.12.2
   L-Lysine + O2 -> 5-Aminopentanamide + CO2 + H2O + H+  (cytosol)
   Genes: PP_0383
   KEGG R00449; MetaNetX MNXR101258

9. APENTAMAH, EC 3.5.1.30
   5-Aminopentanamide + H2O -> 5-Aminopentanoate + Ammonia  (cytosol)
   Genes: PP_0382
   KEGG R02273; MetaNetX MNXR95868

10. 5-aminopentanoate:2-oxoglutarate aminotransferase, EC 2.6.1.48
   5-Aminopentanoate + 2-Oxoglutarate <-> L-Glutamate + 5-Oxopentanoate  (cytosol)
   Genes: PP_0214
   KEGG R02274; MetaNetX MNXR95904

11. Glutarate-semialdehyde:NAD+ oxidoreductase, EC 1.2.1.20
   H2O + Nicotinamide adenine dinucleotide + 5-Oxopentanoate <-> Glutarate + 2 H+ + Nicotinamide adenine dinucleotide - reduced  (cytosol)
   Genes: PP_0213
   KEGG R02401; MetaNetX MNXR102248

12. Ornithine transport via ABC system (periplasm), EC 3.6.3.21
   ATP [cytosol] + H2O [cytosol] + Ornithine [periplasm] -> ADP [cytosol] + H+ [cytosol] + Ornithine [cytosol] + Phosphate [cytosol]
   Genes: PP_4483 and PP_4484 and PP_4485 and PP_4486
   MetaNetX MNXR102222

13. 2 Oxoadipatelipoamde 2 oxidoreductase decarboxylating and acceptor succinylating, EC 1.2.4.2
   2 Oxoadipate + H+ + Lipoamide -> S-Glutaryldihydrolipoamide + CO2  (cytosol)
   Genes: PP_4188
   MetaNetX MNXR102246

14. Glutaryl CoAdihydrolipoamide S succinyltransferase, EC 2.3.1.61
   S-Glutaryldihydrolipoamide + Coenzyme A -> Dihydrolipoamide + Glutaryl-CoA mitochondria  (cytosol)
   Genes: PP_4189
   MetaNetX MNXR100213

15. Glutaryl-CoA dehydrogenase (citosol), EC 1.3.8.6, 1.3.99.7
   Flavin adenine dinucleotide oxidized + Glutaryl-CoA mitochondria + H+ -> Crotonoyl-CoA + CO2 + Flavin adenine dinucleotide reduced  (cytosol)
   Genes: PP_0158
   KEGG R02487; MetaNetX MNXR100293

Genes: PP_3591, PP_5258, PP_0382, PP_0214, PP_3590, PP_4189, PP_0158, PP_5257, PP_4483, PP_4484, PP_4485, PP_4486, PP_3593, PP_3597, PP_3596, PP_3594, PP_0282, PP_0283, PP_0280, PP_0281, PP_0383, PP_1206, PP_4188, PP_0213

Subsystem: Lysine Metabolism